De Novo Triacylglycerol Biosynthesis TG(i-22:0/21:0/a-15:0) (SMP0041883, PW042787)

Organism: Homo sapiens
Category: Metabolite Pathway / Metabolic

Summary:
A triglyceride (TG, triacylglycerol, TAG, or triacylglyceride) is an ester derived from glycerol and three fatty acids. Triglycerides are the main constituents of body fat in humans and other animals, as well as vegetable fat. They are also present in the blood to enable the bidirectional transference of adipose fat and blood glucose from the liver, and are a major component of human skin oils. (Wikipedia) De novo biosynthesis of triglycerides is also known as the phosphatidic acid pathway, and it is mainly associated with the liver and adipose tissue. All membrane-localized enzymes are coloured dark green in the image. First, dihydroxyacetone phosphate (or glycerone phosphate) from glycolysis is used by the cytosolic enzyme glycerol-3-phosphate dehydrogenase [NAD(+)] to synthesize sn-glycerol 3-phosphate. Second, the mitochondrial outer membrane enzyme glycerol-3-phosphate acyltransferase esterifies an acyl-group to the sn-1 position of sn-glycerol 3-phosphate to form 1-acyl-sn-glycerol 3-phosphate (lysophosphatidic acid or LPA). The next three steps are localized to the endoplasmic reticulum membrane. The enzyme 1-acyl-sn-glycerol-3-phosphate acyltransferase converts LPA into phosphatidic acid (1,2-diacyl-sn-glycerol 3-phosphate) by esterifying an acyl-group to the sn-2 position of the glycerol backbone. Next, magnesium-dependent phosphatidate phosphatase catalyzes the conversion of phosphatidic acid into diacylglycerol. Last, the enzyme diacylglycerol O-acyltransferase synthesizes triacylglycerol from diacylglycerol and a fatty acyl-CoA.

Reactions and transport:
1. NADH + Dihydroxyacetone phosphate + Hydrogen Ion => NAD + Glycerol 3-phosphate; enzyme: Glycerol-3-phosphate dehydrogenase [NAD(+)], cytoplasmic (GPD1)
2. Isodocosanoyl-CoA + Glycerol 3-phosphate => Coenzyme A + LPA(i-22:0/0:0); enzyme: Glycerol-3-phosphate acyltransferase 1, mitochondrial (GPAM)
3. Heneicosanoyl-CoA + LPA(i-22:0/0:0) => Coenzyme A + PA(i-22:0/21:0); enzyme: 1-acyl-sn-glycerol-3-phosphate acyltransferase alpha (AGPAT1)
4. Water + PA(i-22:0/21:0) => DG(i-22:0/21:0/0:0) + Phosphate; enzyme: Phosphatidate phosphatase LPIN1 (LPIN1)
5. Anteisopentadecanoyl-CoA + DG(i-22:0/21:0/0:0) => Coenzyme A + TG(i-22:0/21:0/a-15:0); enzyme: Diacylglycerol O-acyltransferase 1 (DGAT1)

Linked pathways:
Glycolysis via Dihydroxyacetone phosphate

Proteins:
Glycerol-3-phosphate acyltransferase 1, mitochondrial (GPAM, Q9HCL2); Glycerol-3-phosphate dehydrogenase [NAD(+)], cytoplasmic (GPD1, P21695); 1-acyl-sn-glycerol-3-phosphate acyltransferase alpha (AGPAT1, Q99943); Diacylglycerol O-acyltransferase 1 (DGAT1, O75907); Phosphatidate phosphatase LPIN1 (LPIN1, Q14693)

Metabolites:
Anteisopentadecanoyl-CoA; Coenzyme A; DG(i-22:0/21:0/0:0); Dihydroxyacetone phosphate; Glycerol 3-phosphate; Heneicosanoyl-CoA; Hydrogen Ion; Isodocosanoyl-CoA; LPA(i-22:0/0:0); NAD; NADH; PA(i-22:0/21:0); Phosphate; TG(i-22:0/21:0/a-15:0); Water

References:
PMID 18238778, PMID 21873652, PMID 16214399, PMID 8944226, PMID 24549054, PMID 7772607, PMID 14702039, PMID 17974005